Glyoxylate and dicarboxylate metabolism in Scheffersomyces stipitis
Subsystem of Pichia stipitis (ModelSEED/ModelSEEDDatabase), a genome-scale metabolic model of Scheffersomyces stipitis. It holds 6 reactions.

1. (S)-malate:NAD+ oxidoreductase
   Oxaloacetate + NADH + H+ -> (S)-Malate + NAD+  (p)

2. Formate:NAD+ oxidoreductase
   NAD+ + Formate -> NADH + CO2  (c)

3. glycolaldehyde:NAD+ oxidoreductase
   H2O + NAD+ + Glycolaldehyde -> NADH + H+ + Glycolate  (c)

4. Glycolate:oxygen 2-oxidoreductase
   Glycolate + Oxygen -> Glyoxylate + H2O2  (c)

5. 2-Phosphoglycolate phosphohydrolase
   H2O + 2-Phosphoglycolate <-> Orthophosphate + Glycolate  (c)

6. isocitrate glyoxylate-lyase (succinate-forming)
   Isocitrate -> Glyoxylate + Succinate  (p)